Pathway: Microbial metabolism in diverse environments - Legionella spiritensis (part 1 of 2)
KEGG pathway lss01120
Organism: Legionella spiritensis (Prokaryotes > Bacteria > other Gammaproteobacteria > Legionella)
Projected from a reference pathway through KEGG orthologs, so not all of it need apply to this organism.
Class: Pathway map

Methylcitrate cycle (module M00982, complete in this genome):
1) Oxaloacetate + Propanoyl-CoA <=> 2-Methylcitrate. 2-Methylcitrate + CoA <=> Propanoyl-CoA + Oxaloacetate + H2O (R00931, EC 2.3.3.5). Catalysed by 2-methylcitrate synthase: gltA_2 (NCTC12082_00605).
2) 2-Methylcitrate <=> 2-Methyl-trans-aconitate. Reaction R11263. No gene is listed for this step.
3) 2-Methyl-trans-aconitate <=> (Z)-But-2-ene-1,2,3-tricarboxylate. Reaction R11264. No gene is listed for this step.
- Alternative to steps 2-3: 2-Methylcitrate <=> (Z)-But-2-ene-1,2,3-tricarboxylate. 2-Methylcitrate <=> (Z)-But-2-ene-1,2,3-tricarboxylate + H2O (R04424, EC 4.2.1.79). Catalysed by 2-methylcitrate dehydratase: prpD (NCTC12082_00604).
4) (Z)-But-2-ene-1,2,3-tricarboxylate <=> (2S,3R)-3-Hydroxybutane-1,2,3-tricarboxylate. (2S,3R)-3-Hydroxybutane-1,2,3-tricarboxylate <=> (Z)-But-2-ene-1,2,3-tricarboxylate + H2O (R04425, EC 4.2.1.99). Catalysed by aconitate hydratase A / 2-methylisocitrate dehydratase: acnA (NCTC12082_00820).
5) (2S,3R)-3-Hydroxybutane-1,2,3-tricarboxylate <=> Succinate. (2S,3R)-3-Hydroxybutane-1,2,3-tricarboxylate <=> Pyruvate + Succinate (R00409, EC 4.1.3.30). Catalysed by methylisocitrate lyase: prpB (NCTC12082_00606).
6) Succinate <=> Fumarate. Quinone + Succinate <=> Hydroquinone + Fumarate (R02164, EC 1.3.5.1). Catalysed by succinate dehydrogenase flavoprotein subunit: sdhA (NCTC12082_01799); succinate dehydrogenase iron-sulfur subunit: sdhB (NCTC12082_01798); succinate dehydrogenase cytochrome b subunit: sdhC (NCTC12082_01801); succinate dehydrogenase membrane anchor subunit: sdhD (NCTC12082_01800).
7) Fumarate <=> (S)-Malate. (S)-Malate <=> Fumarate + H2O (R01082, EC 4.2.1.2). Catalysed by fumarate hydratase, class II: fumC (NCTC12082_01988).
8) (S)-Malate <=> Oxaloacetate. (S)-Malate + NAD+ <=> Oxaloacetate + NADH + H+ (R00342, EC 1.1.1.37). Catalysed by malate dehydrogenase: mdh (NCTC12082_02637).

Entner-Doudoroff pathway, glucose-6P => glyceraldehyde-3P + pyruvate (module M00008, complete in this genome):
1) beta-D-Glucose 6-phosphate <=> D-Glucono-1,5-lactone 6-phosphate. beta-D-Glucose 6-phosphate + NADP+ <=> D-Glucono-1,5-lactone 6-phosphate + NADPH + H+ (R02736, EC 1.1.1.363, 1.1.1.49). Catalysed by glucose-6-phosphate 1-dehydrogenase: zwf (NCTC12082_00094).
2) D-Glucono-1,5-lactone 6-phosphate <=> 6-Phospho-D-gluconate. D-Glucono-1,5-lactone 6-phosphate + H2O <=> 6-Phospho-D-gluconate (R02035, EC 3.1.1.31). Catalysed by 6-phosphogluconolactonase: pgl (NCTC12082_00095).
3) 6-Phospho-D-gluconate <=> 2-Dehydro-3-deoxy-6-phospho-D-gluconate. 6-Phospho-D-gluconate <=> 2-Dehydro-3-deoxy-6-phospho-D-gluconate + H2O (R02036, EC 4.2.1.12). Catalysed by phosphogluconate dehydratase: ilvD (NCTC12082_00096).
4) 2-Dehydro-3-deoxy-6-phospho-D-gluconate <=> D-Glyceraldehyde 3-phosphate + Pyruvate (R05605, EC 4.1.2.14). Catalysed by 2-dehydro-3-deoxyphosphogluconate aldolase / (4S)-4-hydroxy-2-oxoglutarate aldolase: eda_1 (NCTC12082_00098), eda_2 (NCTC12082_00935).

Phosphate acetyltransferase-acetate kinase pathway, acetyl-CoA => acetate (module M00579, complete in this genome):
1) Acetyl-CoA <=> Acetyl phosphate. Acetyl-CoA + Orthophosphate <=> CoA + Acetyl phosphate (R00230, EC 2.3.1.8). Catalysed by phosphate acetyltransferase: pta_2 (NCTC12082_01704); phosphate acetyltransferase: pta_1 (NCTC12082_00611).
2) Acetyl phosphate <=> Acetate. ATP + Acetate <=> ADP + Acetyl phosphate (R00315, EC 2.7.2.1). Catalysed by acetate kinase: ackA_1 (NCTC12082_00612), ackA_2 (NCTC12082_01705).

Reductive citrate cycle (Arnon-Buchanan cycle) (module M00173, partly present):
1) Acetyl-CoA <=> Pyruvate. 2 Reduced ferredoxin + Acetyl-CoA + CO2 + 2 H+ <=> 2 Oxidized ferredoxin + Pyruvate + CoA (R01196, EC 1.2.7.11). Catalysed by 2-oxoglutarate/2-oxoacid ferredoxin oxidoreductase subunit alpha: porA (NCTC12082_00928); 2-oxoglutarate/2-oxoacid ferredoxin oxidoreductase subunit beta: NCTC12082_00927.
2) Pyruvate <=> Phosphoenolpyruvate. ATP + Pyruvate + H2O <=> AMP + Phosphoenolpyruvate + Orthophosphate (R00199, EC 2.7.9.2). Catalysed by pyruvate, water dikinase: ppsA (NCTC12082_00773).
3) Phosphoenolpyruvate <=> Oxaloacetate. Reaction R00345. No gene is listed for this step.
- Alternative to steps 2-3: Pyruvate <=> Oxaloacetate. ATP + Pyruvate + HCO3- <=> ADP + Orthophosphate + Oxaloacetate (R00344, EC 6.4.1.1). Catalysed by pyruvate carboxylase subunit A: accC_1 (NCTC12082_01813); pyruvate carboxylase subunit B: cfiA (NCTC12082_02647).
4) Oxaloacetate <=> (S)-Malate. Reaction R00342 (mdh), as in step 8 of module M00982.
5) (S)-Malate <=> Fumarate. Reaction R01082 (fumC), as in step 7 of module M00982.
6) Fumarate <=> Succinate. Reaction R02164 (sdhA, sdhB, sdhC, sdhD), as in step 6 of module M00982.
7) Succinate <=> Succinyl-CoA. ATP + Succinate + CoA <=> ADP + Orthophosphate + Succinyl-CoA (R00405, EC 6.2.1.5). Catalysed by succinyl-CoA synthetase alpha subunit: sucD (NCTC12082_01794); succinyl-CoA synthetase beta subunit: sucC (NCTC12082_01795).
8) Succinyl-CoA <=> 2-Oxoglutarate. 2 Reduced ferredoxin + Succinyl-CoA + CO2 + 2 H+ <=> 2 Oxidized ferredoxin + 2-Oxoglutarate + CoA (R01197, EC 1.2.7.11, 1.2.7.3). Catalysed by 2-oxoglutarate/2-oxoacid ferredoxin oxidoreductase subunit alpha: porA; 2-oxoglutarate/2-oxoacid ferredoxin oxidoreductase subunit beta: NCTC12082_00927.
9) 2-Oxoglutarate <=> Isocitrate. Isocitrate + NADP+ <=> 2-Oxoglutarate + CO2 + NADPH + H+ (R00267, EC 1.1.1.42). Catalysed by isocitrate dehydrogenase: icd_1 (NCTC12082_00763).
10) Isocitrate <=> cis-Aconitate. Isocitrate <=> cis-Aconitate + H2O (R01900, EC 4.2.1.3). Catalysed by aconitate hydratase: acnA, hacA (NCTC12082_02478).
11) cis-Aconitate <=> Citrate. Citrate <=> cis-Aconitate + H2O (R01325, EC 4.2.1.3). Catalysed by aconitate hydratase: acnA, hacA.
12) Citrate <=> (3S)-Citryl-CoA. Reaction R01322. No gene is listed for this step.
13) (3S)-Citryl-CoA <=> Oxaloacetate + Acetyl-CoA. Reaction R00354. No gene is listed for this step.

Pentose phosphate pathway (Pentose phosphate cycle) (module M00004, partly present):
1) beta-D-Glucose 6-phosphate <=> D-Glucono-1,5-lactone 6-phosphate. Reaction R02736 (zwf), as in step 1 of module M00008. Alternatively: beta-D-Glucose 6-phosphate + NAD+ <=> D-Glucono-1,5-lactone 6-phosphate + NADH + H+ (R10907, EC 1.1.1.363). Catalysed by glucose-6-phosphate 1-dehydrogenase: zwf.
2) D-Glucono-1,5-lactone 6-phosphate <=> 6-Phospho-D-gluconate. Reaction R02035 (pgl), as in step 2 of module M00008.
3) 6-Phospho-D-gluconate <=> D-Ribulose 5-phosphate. Reaction R01528 or R10221. No gene is listed for this step.
4) D-Ribulose 5-phosphate <=> D-Xylulose 5-phosphate (R01529, EC 5.1.3.1). Catalysed by ribulose-phosphate 3-epimerase: rpe (NCTC12082_00038).
5) From the product of step 3: D-Ribulose 5-phosphate <=> D-Ribose 5-phosphate. D-Ribose 5-phosphate <=> D-Ribulose 5-phosphate (R01056, EC 5.3.1.6). Catalysed by ribose 5-phosphate isomerase A: rpiA (NCTC12082_01931).
6) D-Ribose 5-phosphate + D-Xylulose 5-phosphate <=> Sedoheptulose 7-phosphate + D-Glyceraldehyde 3-phosphate. Sedoheptulose 7-phosphate + D-Glyceraldehyde 3-phosphate <=> D-Ribose 5-phosphate + D-Xylulose 5-phosphate (R01641, EC 2.2.1.1). Catalysed by transketolase: tkt (NCTC12082_02190).
7) Sedoheptulose 7-phosphate + D-Glyceraldehyde 3-phosphate <=> D-Erythrose 4-phosphate + D-Fructose 6-phosphate. Reaction R08575. No gene is listed for this step.
8) D-Erythrose 4-phosphate + D-Xylulose 5-phosphate <=> D-Fructose 6-phosphate + D-Glyceraldehyde 3-phosphate. D-Fructose 6-phosphate + D-Glyceraldehyde 3-phosphate <=> D-Erythrose 4-phosphate + D-Xylulose 5-phosphate (R01067, EC 2.2.1.1). Catalysed by transketolase: tkt.
9) D-Fructose 6-phosphate <=> alpha-D-Glucose 6-phosphate. alpha-D-Glucose 6-phosphate <=> D-Fructose 6-phosphate (R13199, EC 5.3.1.9). Catalysed by glucose-6-phosphate isomerase: gpi (NCTC12082_02029).
10) alpha-D-Glucose 6-phosphate <=> beta-D-Glucose 6-phosphate (R02739, EC 5.3.1.9). Catalysed by glucose-6-phosphate isomerase: gpi.

Reductive pentose phosphate cycle (Calvin cycle) (module M00165, partly present):
1) CO2 + D-Ribulose 1,5-bisphosphate <=> 3-Phospho-D-glycerate. Reaction R00024. No gene is listed for this step.
2) 3-Phospho-D-glycerate <=> 3-Phospho-D-glyceroyl phosphate. ATP + 3-Phospho-D-glycerate <=> ADP + 3-Phospho-D-glyceroyl phosphate (R01512, EC 2.7.2.3). Catalysed by phosphoglycerate kinase: pgk (NCTC12082_02188).
3) 3-Phospho-D-glyceroyl phosphate <=> D-Glyceraldehyde 3-phosphate. D-Glyceraldehyde 3-phosphate + Orthophosphate + NAD+ <=> 3-Phospho-D-glyceroyl phosphate + NADH + H+ (R01061, EC 1.2.1.12). Catalysed by glyceraldehyde 3-phosphate dehydrogenase (phosphorylating): gap (NCTC12082_02189).
4) D-Glyceraldehyde 3-phosphate <=> Glycerone phosphate (R01015, EC 5.3.1.1). Catalysed by triosephosphate isomerase (TIM): tpi (NCTC12082_01849).
5) D-Glyceraldehyde 3-phosphate + Glycerone phosphate <=> D-Fructose 1,6-bisphosphate. D-Fructose 1,6-bisphosphate <=> Glycerone phosphate + D-Glyceraldehyde 3-phosphate (R01068, EC 4.1.2.13). Catalysed by fructose-bisphosphate aldolase, class I: fda (NCTC12082_02652).
6) D-Fructose 1,6-bisphosphate <=> D-Fructose 6-phosphate. Reaction R00762. No gene is listed for this step.
7) D-Fructose 6-phosphate + D-Glyceraldehyde 3-phosphate <=> D-Erythrose 4-phosphate + D-Xylulose 5-phosphate. Reaction R01067 (tkt), as in step 8 of module M00004.
8) D-Erythrose 4-phosphate + Glycerone phosphate <=> Sedoheptulose 1,7-bisphosphate. Sedoheptulose 1,7-bisphosphate <=> Glycerone phosphate + D-Erythrose 4-phosphate (R01829, EC 4.1.2.13). Catalysed by fructose-bisphosphate aldolase, class I: fda.
9) From the product of step 7: D-Erythrose 4-phosphate + D-Fructose 6-phosphate <=> Sedoheptulose 7-phosphate + D-Glyceraldehyde 3-phosphate. Reaction R08575. No gene is listed for this step.
10) From the product of step 8: Sedoheptulose 1,7-bisphosphate <=> Sedoheptulose 7-phosphate. Reaction R01845. No gene is listed for this step.
11) Sedoheptulose 7-phosphate + D-Glyceraldehyde 3-phosphate <=> D-Ribose 5-phosphate + D-Xylulose 5-phosphate. Reaction R01641 (tkt), as in step 6 of module M00004.
12) D-Ribose 5-phosphate <=> D-Ribulose 5-phosphate. Reaction R01056 (rpiA), as in step 5 of module M00004.
13) From the product of step 11: D-Xylulose 5-phosphate <=> D-Ribulose 5-phosphate. Reaction R01529 (rpe), as in step 4 of module M00004.
14) D-Ribulose 5-phosphate <=> D-Ribulose 1,5-bisphosphate. Reaction R01523. No gene is listed for this step.

Further reactions:
- Acetyl-CoA <=> Malonyl-CoA. ATP + Acetyl-CoA + HCO3- <=> ADP + Orthophosphate + Malonyl-CoA (R00742, EC 6.4.1.2). Catalysed by acetyl-CoA carboxylase, biotin carboxylase subunit: accC_2 (NCTC12082_02644); acetyl-CoA carboxylase carboxyl transferase subunit alpha: accA (NCTC12082_00785); acetyl-CoA carboxylase carboxyl transferase subunit beta: accD (NCTC12082_00578); acetyl-CoA carboxylase biotin carboxyl carrier protein: accB (NCTC12082_02645).
- 3-Hydroxypropionyl-CoA <=> Propenoyl-CoA. 3-Hydroxypropionyl-CoA <=> Propenoyl-CoA + H2O (R03045, EC 4.2.1.17). Catalysed by 3-hydroxyacyl-CoA dehydrogenase / enoyl-CoA hydratase / 3-hydroxybutyryl-CoA epimerase: yfcX (NCTC12082_00375).
- Crotonoyl-CoA <=> (S)-3-Hydroxybutanoyl-CoA. (S)-3-Hydroxybutanoyl-CoA <=> Crotonoyl-CoA + H2O (R03026, EC 4.2.1.17). Catalysed by 3-hydroxyacyl-CoA dehydrogenase / enoyl-CoA hydratase / 3-hydroxybutyryl-CoA epimerase: yfcX.
- (S)-3-Hydroxybutanoyl-CoA <=> Acetoacetyl-CoA. (S)-3-Hydroxybutanoyl-CoA + NAD+ <=> Acetoacetyl-CoA + NADH + H+ (R01975, EC 1.1.1.35). Catalysed by 3-hydroxyacyl-CoA dehydrogenase / enoyl-CoA hydratase / 3-hydroxybutyryl-CoA epimerase: yfcX; 3-hydroxyacyl-CoA dehydrogenase: fadB (NCTC12082_00566).
- Acetoacetyl-CoA <=> Acetyl-CoA. 2 Acetyl-CoA <=> CoA + Acetoacetyl-CoA (R00238, EC 2.3.1.16, 2.3.1.9). Catalysed by acetyl-CoA C-acetyltransferase: yfcY (NCTC12082_00256), pcaF (NCTC12082_00374), paaJ (NCTC12082_02859); acetyl-CoA acyltransferase: fadA (NCTC12082_00565).
- 4-Hydroxy-2-oxopentanoate <=> Pyruvate + Acetaldehyde. Acetaldehyde + Pyruvate <=> 4-Hydroxy-2-oxopentanoate (R00750, EC 4.1.3.39). Catalysed by 4-hydroxy 2-oxovalerate aldolase: bphI (NCTC12082_02515).
- Acetoacetyl-CoA <=> (R)-3-Hydroxybutanoyl-CoA. (R)-3-Hydroxybutanoyl-CoA + NADP+ <=> Acetoacetyl-CoA + NADPH + H+ (R01977, EC 1.1.1.36). Catalysed by acetoacetyl-CoA reductase: fabG_2 (NCTC12082_00837), fabG_5 (NCTC12082_01707), fabG_6 (NCTC12082_01769).
- Oxaloacetate + Acetyl-CoA <=> Citrate. Citrate + CoA <=> Acetyl-CoA + H2O + Oxaloacetate (R00351, EC 2.3.3.1, 2.3.3.5). Catalysed by citrate synthase: gltA_1 (NCTC12082_00411); 2-methylcitrate synthase: gltA_2.
- Isocitrate <=> Oxalosuccinate. Isocitrate + NADP+ <=> Oxalosuccinate + NADPH + H+ (R01899, EC 1.1.1.42). Catalysed by isocitrate dehydrogenase: icd_1.
- Oxalosuccinate <=> 2-Oxoglutarate. Oxalosuccinate <=> 2-Oxoglutarate + CO2 (R00268, EC 1.1.1.42). Catalysed by isocitrate dehydrogenase: icd_1.
- 5-Oxopentanoate <=> Glutarate. 5-Oxopentanoate + NAD+ + H2O <=> Glutarate + NADH + H+ (R02401, EC 1.2.1.20). Catalysed by succinate-semialdehyde dehydrogenase / glutarate-semialdehyde dehydrogenase: sad (NCTC12082_00389).
- Glutaryl-CoA <=> Crotonoyl-CoA. Glutaryl-CoA + Electron-transferring flavoprotein <=> Crotonoyl-CoA + Reduced electron-transferring flavoprotein + CO2 (R02488, EC 1.3.8.6). Catalysed by glutaryl-CoA dehydrogenase: NCTC12082_01722.
- L-2-Aminoadipate 6-semialdehyde <=> L-2-Aminoadipate (R13037). Catalysed by L-aminoadipate-semialdehyde dehydrogenase: gabD_1 (NCTC12082_00567).
- Glycine <=> L-Serine. 5,10-Methylenetetrahydrofolate + Glycine + H2O <=> Tetrahydrofolate + L-Serine (R00945, EC 2.1.2.1). Catalysed by glycine hydroxymethyltransferase: glyA (NCTC12082_02900).
- 2-Phospho-D-glycerate <=> Phosphoenolpyruvate. 2-Phospho-D-glycerate <=> Phosphoenolpyruvate + H2O (R00658, EC 4.2.1.11). Catalysed by enolase 1/2/3: eno (NCTC12082_01461).
- 5-Carboxy-2-pentenoyl-CoA <=> (3S)-3-Hydroxyadipyl-CoA. 5-Carboxy-2-pentenoyl-CoA + H2O <=> (3S)-3-Hydroxyadipyl-CoA (R06942, EC 4.2.1.17). Catalysed by 3-hydroxyacyl-CoA dehydrogenase / enoyl-CoA hydratase / 3-hydroxybutyryl-CoA epimerase: yfcX.
- (3S)-3-Hydroxyadipyl-CoA <=> 3-Oxoadipyl-CoA. (3S)-3-Hydroxyadipyl-CoA + NAD+ <=> 3-Oxoadipyl-CoA + NADH + H+ (R06941, EC 1.1.1.35). Catalysed by 3-hydroxyacyl-CoA dehydrogenase / enoyl-CoA hydratase / 3-hydroxybutyryl-CoA epimerase: yfcX.
- 3-Oxoadipyl-CoA <=> Succinyl-CoA. Succinyl-CoA + Acetyl-CoA <=> CoA + 3-Oxoadipyl-CoA (R00829, EC 2.3.1.16). Catalysed by acetyl-CoA acyltransferase: fadA.
- Acetate <=> Acetyl-CoA. ATP + Acetate + CoA <=> AMP + Diphosphate + Acetyl-CoA (R00235, EC 6.2.1.1). Catalysed by acetyl-CoA synthetase: acs (NCTC12082_02179).
- 10-Formyltetrahydrofolate <=> 5,10-Methenyltetrahydrofolate. 5,10-Methenyltetrahydrofolate + H2O <=> 10-Formyltetrahydrofolate + H+ (R01655, EC 3.5.4.9). Catalysed by methylenetetrahydrofolate dehydrogenase (NADP+) / methenyltetrahydrofolate cyclohydrolase: folD (NCTC12082_00760).
- 5,10-Methenyltetrahydrofolate <=> 5,10-Methylenetetrahydrofolate. 5,10-Methylenetetrahydrofolate + NADP+ <=> 5,10-Methenyltetrahydrofolate + NADPH (R01220, EC 1.5.1.5). Catalysed by methylenetetrahydrofolate dehydrogenase (NADP+) / methenyltetrahydrofolate cyclohydrolase: folD.
- (2R)-3-Sulfolactate <=> 3-Sulfopyruvate. (2R)-3-Sulfolactate + NAD+ <=> 3-Sulfopyruvate + NADH + H+ (R07136, EC 1.1.1.37). Catalysed by malate dehydrogenase: mdh.
- L-Aspartate <=> 4-Phospho-L-aspartate. ATP + L-Aspartate <=> ADP + 4-Phospho-L-aspartate (R00480, EC 2.7.2.4). Catalysed by bifunctional diaminopimelate decarboxylase / aspartate kinase: lysAC (NCTC12082_02925).
- 4-Phospho-L-aspartate <=> L-Aspartate 4-semialdehyde. L-Aspartate 4-semialdehyde + Orthophosphate + NADP+ <=> 4-Phospho-L-aspartate + NADPH + H+ (R02291, EC 1.2.1.11). Catalysed by aspartate-semialdehyde dehydrogenase: asd (NCTC12082_02810).
- 3-Oxopropanoate <=> Acetyl-CoA. 3-Oxopropanoate + CoA + NAD+ <=> Acetyl-CoA + CO2 + NADH + H+ (R00705, EC 1.2.1.18, 1.2.1.27). Catalysed by malonate-semialdehyde dehydrogenase (acetylating) / methylmalonate-semialdehyde dehydrogenase: mmsA (NCTC12082_02181).
- 3-Oxopropanoate <=> Acetyl-CoA. 3-Oxopropanoate + CoA + NADP+ <=> Acetyl-CoA + CO2 + NADPH + H+ (R00706, EC 1.2.1.18). Catalysed by malonate-semialdehyde dehydrogenase (acetylating) / methylmalonate-semialdehyde dehydrogenase: mmsA.
- D-Fructose 6-phosphate <=> D-Fructose 1,6-bisphosphate. ATP + D-Fructose 6-phosphate <=> ADP + D-Fructose 1,6-bisphosphate (R00756, EC 2.7.1.11). Catalysed by ATP-dependent phosphofructokinase / diphosphate-dependent phosphofructokinase: pfp (NCTC12082_01117).
- (S)-Malate <=> Pyruvate + CO2. (S)-Malate + NADP+ <=> Pyruvate + CO2 + NADPH + H+ (R00216, EC 1.1.1.40). Catalysed by malate dehydrogenase (oxaloacetate-decarboxylating)(NADP+): maeB (NCTC12082_02333).
- Sulfate <=> Adenylyl sulfate. ATP + Sulfate <=> Diphosphate + Adenylyl sulfate (R00529, EC 2.7.7.4). Catalysed by bifunctional enzyme CysN/CysC: cysNC (NCTC12082_00078); sulfate adenylyltransferase subunit 2: cysD (NCTC12082_00077).
- Adenylyl sulfate <=> 3'-Phosphoadenylyl sulfate. ATP + Adenylyl sulfate <=> ADP + 3'-Phosphoadenylyl sulfate (R00509, EC 2.7.1.25). Catalysed by bifunctional enzyme CysN/CysC: cysNC.
- Nitric oxide <=> Nitrous oxide. 2 Nitric oxide + 2 Ferrocytochrome c + 2 H+ <=> Nitrous oxide + 2 Ferricytochrome c + H2O (R00294, EC 1.7.2.5). Catalysed by nitric oxide reductase subunit B: norB (NCTC12082_02623).
- Acetaldehyde <=> Acetate. Acetaldehyde + NAD+ + H2O <=> Acetate + NADH + H+ (R00710, EC 1.2.1.3). Catalysed by aldehyde dehydrogenase (NAD+): puuC (NCTC12082_00629).
- Fumarate + Acetoacetate <=> 4-Fumarylacetoacetate. Acetoacetate + Fumarate <=> 4-Fumarylacetoacetate + H2O (R01364, EC 3.7.1.2). Catalysed by fumarylacetoacetase: NCTC12082_02944.
- Pyruvate <=> Phosphoenolpyruvate. ATP + Pyruvate <=> ADP + Phosphoenolpyruvate (R00200, EC 2.7.1.40). Catalysed by pyruvate kinase: pykA (NCTC12082_02187).
- Pyruvate <=> Acetyl-CoA. Pyruvate + CoA + NAD+ <=> Acetyl-CoA + CO2 + NADH + H+ (R00209, EC 1.2.1.104). Catalysed by pyruvate dehydrogenase E1 component: aceE (NCTC12082_00736); dihydrolipoyl dehydrogenase: lpdA (NCTC12082_00734); pyruvate dehydrogenase E2 component (dihydrolipoyllysine-residue acetyltransferase): aceF (NCTC12082_00735).
